One subsystem of GFM_MEintmetabat3163_SEED_model (celawson87/reverseEcology), a genome-scale metabolic model of an organism or community that the file does not name: 12 reactions and 28 genes.
The model file names no subsystems; reactions are grouped by the subsystem or pathway that their identifiers have in BiGG, VMH, KEGG or MetaCyc, so a group may be only a fragment of its pathway.

reaction | equation | compartment | EC | gene rule | PMID
(S)-3-Hydroxyisobutyryl-CoA hydro-lyase | Methacrylyl-CoA + H2O <=> (S)-3-Hydroxyisobutyryl-CoA | cytosol_0 | 4.2.1.17 | kb|g.236116.CDS.404 or kb|g.236116.CDS.872 or kb|g.236116.CDS.191 or kb|g.236116.CDS.816 or kb|g.236116.CDS.1765 or kb|g.236116.CDS.1351 or kb|g.236116.CDS.630 or kb|g.236116.CDS.629 or kb|g.236116.CDS.192 or kb|g.236116.CDS.1277 or kb|g.236116.CDS.814 or kb|g.236116.CDS.981 or kb|g.236116.CDS.1574 or kb|g.236116.CDS.1449 or kb|g.236116.CDS.420 or kb|g.236116.CDS.303 | -
(2S,3S)-3-hydroxy-2-methylbutanoyl-CoA:NAD+ oxidoreductase | 2-methyl-3-hydroxy-butyryl-CoA + NAD <=> H+ + 2-Methylacetoacetyl-CoA + NADH | cytosol_0 | 1.1.1.35 | unknown gene and kb|g.236116.CDS.500 | -
Propanoyl-CoA:acetyl-CoA C-acyltransferase | Propionyl-CoA + Acetyl-CoA <=> 2-Methylacetoacetyl-CoA + CoA | cytosol_0 | 2.3.1.16 | kb|g.236116.CDS.66 or kb|g.236116.CDS.493 or kb|g.236116.CDS.736 or kb|g.236116.CDS.173 or kb|g.236116.CDS.909 | -
L-Leucine:2-oxoglutarate aminotransferase | 2-Oxoglutarate + L-Leucine <=> 4MOP + L-Glutamate | cytosol_0 | 2.6.1.6 | kb|g.236116.CDS.1296 | -
L-Isoleucine:2-oxoglutarate aminotransferase | 2-Oxoglutarate + L-Isoleucine <=> 3MOP + L-Glutamate | cytosol_0 | 2.6.1.42 | kb|g.236116.CDS.1296 | -
L-Valine:2-oxoglutarate aminotransferase | 2-Oxoglutarate + L-Valine <=> 3-Methyl-2-oxobutanoate + L-Glutamate | cytosol_0 | 2.6.1.6 | kb|g.236116.CDS.1296 | -
3-methylbutanoyl-CoA:enzyme N6-(dihydrolipoyl)lysine | Isovaleryl-CoA + Dihydrolipoamide <=> S-(3-Methylbutanoyl)-dihydrolipoamide-E + CoA | cytosol_0 | 2.3.1.168 | kb|g.236116.CDS.267 or kb|g.236116.CDS.16 | -
(R)-2-Methyl-3-oxopropanoyl-CoA CoA-carbonylmutase | L-methylmalonyl-CoA <=> Succinyl-CoA | cytosol_0 | 5.4.99.2 | kb|g.236116.CDS.822 or kb|g.236116.CDS.93 | -
(S)-2-methylbutanoyl-CoA:enzyme N6-(dihydrolipoyl)lysine | Dihydrolipoamide + 2-Methylbutyryl-CoA <=> CoA + S-(2-Methylbutanoyl)-dihydrolipoamide-E | cytosol_0 | 2.3.1.168 | kb|g.236116.CDS.267 or kb|g.236116.CDS.16 | -
(2S,3S)-3-Hydroxy-2-methylbutanoyl-CoA hydro-liase | 2-methyl-3-hydroxy-butyryl-CoA <=> H2O + Tiglyl-CoA | cytosol_0 | 4.2.1.17 | kb|g.236116.CDS.404 or kb|g.236116.CDS.872 or kb|g.236116.CDS.191 or kb|g.236116.CDS.816 or kb|g.236116.CDS.1765 or kb|g.236116.CDS.1351 or kb|g.236116.CDS.630 or kb|g.236116.CDS.629 or kb|g.236116.CDS.192 or kb|g.236116.CDS.1277 or kb|g.236116.CDS.814 or kb|g.236116.CDS.981 or kb|g.236116.CDS.1574 or kb|g.236116.CDS.1449 or kb|g.236116.CDS.420 or kb|g.236116.CDS.303 | -
2-methylpropanoyl-CoA:enzyme N6-(dihydrolipoyl)lysine | Dihydrolipoamide + Isobutyryl-CoA <=> CoA + S-(2-Methylpropionyl)-dihydrolipoamide | cytosol_0 | 2.3.1.168 | kb|g.236116.CDS.267 or kb|g.236116.CDS.16 | -
(R)-2-Methyl-3-oxopropanoyl-CoA 2-epimerase | L-methylmalonyl-CoA <=> D-methylmalonyl-CoA | cytosol_0 | 5.1.99.1 | kb|g.236116.CDS.491 | -

Genes: kb|g.236116.CDS.404, kb|g.236116.CDS.872, kb|g.236116.CDS.191, kb|g.236116.CDS.816, kb|g.236116.CDS.1765, kb|g.236116.CDS.1351, kb|g.236116.CDS.630, kb|g.236116.CDS.629, kb|g.236116.CDS.192, kb|g.236116.CDS.1277, kb|g.236116.CDS.814, kb|g.236116.CDS.981, kb|g.236116.CDS.1574, kb|g.236116.CDS.1449, kb|g.236116.CDS.420, kb|g.236116.CDS.303, kb|g.236116.CDS.500, kb|g.236116.CDS.1296, kb|g.236116.CDS.267, kb|g.236116.CDS.16, kb|g.236116.CDS.66, kb|g.236116.CDS.493, kb|g.236116.CDS.736, kb|g.236116.CDS.173, kb|g.236116.CDS.909, kb|g.236116.CDS.822, kb|g.236116.CDS.93, kb|g.236116.CDS.491

Subsystem: Valine, leucine and isoleucine degradation